One subsystem of workspaceWorkingMsiModel25Aug (franciscozorrilla/Chalmers-iGEM2018), a genome-scale metabolic model of an organism or community that the file does not name: 12 reactions.

1. HMR_4428, EC 4.1.1.22, 4.1.1.28
   m02125c => m01596c + m02124c

2. HMR_4429, EC 2.1.1.8
   m02124c + m02877c => m02601c + m02871c

3. HMR_4430, EC 1.4.3.4
   m02040c + m02601c + m02630c => m02041c + m02476c + m02578c

4. HMR_4431, EC 1.2.1.5
   m02040c + m02476c + m02552c => m02039c + m02477c + m02553c

5. HMR_5336, EC 3.5.1.-
   2 m02039c + m02040c + m02866c => m01974c + m01986c + m02867c

6. HMR_5338, EC 2.3.1.199
   m01261c + m02867c => m01597c + m02548c

7. HMR_5339, EC 3.5.1.-
   m02040c + m02548c => m01252c + m02867c

8. HMR_5340, EC 3.5.1.-
   m02039c + m02040c + m02867c => m02579c + m02865c

9. HMR_8783, EC 1.4.3.6, 1.4.3.21, 1.4.3.22
   m02040c + m02124c + m02630c => m02041c + m02165c + m02578c

10. HMR_8784, EC 1.2.1.3, 1.2.1.4, 1.2.1.5
   m02040c + m02165c + m02552c => m02039c + m02166c + m02553c

11. HMR_4437, EC 4.3.1.3
   m02125c => m02578c + m03124c

12. HMR_5337, EC 2.5.1.-
   m02026c + m03124c => m02866c

Subsystem: Histidine metabolism